DL (cumbof/muODE): D-phenylglycine degradation
Organism: an organism or community that the file does not name
6 reactions and 1 gene.

1. 4-hydroxybenzaldehyde:NAD+ oxidoreductase (rxn00957_c0), EC 1.2.1.28
   H2O + NAD + p-Hydroxybenzaldehyde ⇌ 2 H+ + NADH + 4-Hydroxybenzoate  (cytosol)
   Genes: CP102280_1_401
   KEGG R01293; MetaNetX MNXR105209

2. Benzaldehyde:NAD+ oxidoreductase (rxn01032_c0), EC 1.2.1.28
   H2O + NAD + Benzaldehyde ⇌ 2 H+ + NADH + Benzoate  (cytosol)
   Genes: CP102280_1_401
   KEGG R01419, R01486; MetaNetX MNXR96365

3. p-Methylbenzaldehyde:NADP+ oxidoreductase (rxn03601_c0), EC 1.2.1.7
   H2O + NADP + p-Tolualdehyde ⇌ 2 H+ + NADPH + Toluate  (cytosol)
   Genes: CP102280_1_401
   KEGG R05289; MetaNetX MNXR109459

4. rxn03934 (rxn03934_c0), EC 1.2.1.7
   H2O + NADP + o-Tolualdehyde ⇌ 2 H+ + NADPH + o-Toluate  (cytosol)
   Genes: CP102280_1_401
   KEGG R05663; MetaNetX MNXR109745

5. rxn03935 (rxn03935_c0), EC 1.2.1.7
   H2O + NADP + m-Tolualdehyde ⇌ 2 H+ + NADPH + m-toluate  (cytosol)
   Genes: CP102280_1_401
   KEGG R05664; MetaNetX MNXR109746

6. 3-hydroxybenzaldehyde:NAD+ oxidoreductase (rxn07482_c0), EC 1.2.1.28
   H2O + NAD + 3-Hydroxybenzaldehyde ⇌ 2 H+ + NADH + 3-Hydroxybenzoate  (cytosol)
   Genes: CP102280_1_401
   KEGG R07667; MetaNetX MNXR111262